Cardiolipin Biosynthesis CL(18:4(6Z,9Z,12Z,15Z)/22:6(4Z,7Z,10Z,13Z,16Z,19Z)/20:5(5Z,8Z,11Z,14Z,17Z)/20:5(5Z,8Z,11Z,14Z,17Z)) (SMP0343158)

Organism: Mus musculus
Category: Metabolite Pathway / Metabolic

Description
Cardiolipin (CL) is an important component of the inner mitochondrial membrane where it constitutes about 20% of the total lipid composition. It is essential for the optimal function of numerous enzymes that are involved in mitochondrial energy metabolism (Wikipedia). Cardiolipin biosynthesis occurs mainly in the mitochondria, but there also exists an alternative synthesis route for CDP-diacylglycerol that takes place in the endoplasmic reticulum. This second route may supplement this pathway. All membrane-localized enzymes are coloured dark green in the image. First, dihydroxyacetone phosphate (or glycerone phosphate) from glycolysis is used by the cytosolic enzyme glycerol-3-phosphate dehydrogenase [NAD(+)] to synthesize sn-glycerol 3-phosphate. Second, the mitochondrial outer membrane enzyme glycerol-3-phosphate acyltransferase esterifies an acyl-group to the sn-1 position of sn-glycerol 3-phosphate to form 1-acyl-sn-glycerol 3-phosphate (lysophosphatidic acid or LPA). Third, the enzyme 1-acyl-sn-glycerol-3-phosphate acyltransferase converts LPA into phosphatidic acid (PA or 1,2-diacyl-sn-glycerol 3-phosphate) by esterifying an acyl-group to the sn-2 position of the glycerol backbone. PA is then transferred to the inner mitochondrial membrane to continue cardiolipin synthesis. Fourth, magnesium-dependent phosphatidate cytidylyltransferase catalyzes the conversion of PA into CDP-diacylglycerol. Fifth, CDP-diacylglycerol--glycerol-3-phosphate 3-phosphatidyltransferase synthesizes phosphatidylglycerophosphate (PGP). Sixth, phosphatidylglycerophosphatase and protein-tyrosine phosphatase dephosphorylates PGP to form phosphatidylglycerol (PG). Last, cardiolipin synthase catalyzes the synthesis of cardiolipin by transferring a phosphatidyl group from a second CDP-diacylglycerol to PG. It requires a divalent metal cation cofactor.

Reactions among these elements
1. Dihydroxyacetone phosphate + NADH => Glycerol 3-phosphate + NAD; enzyme: Glycerol-3-phosphate dehydrogenase [NAD(+)], cytoplasmic (Gpd1)
2. Stearidonoyl-CoA + Glycerol 3-phosphate => Coenzyme A + LysoPA(18:4(6Z,9Z,12Z,15Z)/0:0); enzyme: Glycerol-3-phosphate acyltransferase (Gpam)
3. LysoPA(18:4(6Z,9Z,12Z,15Z)/0:0) + Docosahexaenoyl-CoA => Coenzyme A + PA(18:4(6Z,9Z,12Z,15Z)/22:6(4Z,7Z,10Z,13Z,16Z,19Z)); enzyme: 1-Acyl-sn-glycerol-3-phosphate acyltransferase epsilon

Proteins
Glycerol-3-phosphate dehydrogenase [NAD(+)], cytoplasmic (Gpd1, P13707); Glycerol-3-phosphate dehydrogenase [NAD(+)], cytoplasmic (Gpd1, Q5DTS5); 1-Acyl-sn-glycerol-3-phosphate acyltransferase epsilon (Agpat5, Q9D1E8); 1-acyl-sn-glycerol-3-phosphate acyltransferase epsilon (Agpat5, Q8CGN6); Phosphatidate cytidylyltransferase 2 (Cds2, Q99L43); Phosphatidate cytidylyltransferase 2 (Cds2, Q6NSU1); CDP-diacylglycerol--glycerol-3-phosphate 3-phosphatidyltransferase, mitochondrial (Pgs1, Q8BHF7); CDP-diacylglycerol--glycerol-3-phosphate 3-phosphatidyltransferase, mitochondrial (Pgs1, Q8R4R7); Phosphatidylglycerophosphatase and protein-tyrosine phosphatase 1 (Ptpmt1, Q66GT5); Phosphatidylglycerophosphatase and protein-tyrosine phosphatase 1 (Ptpmt1, Q9D622); Glycerol-3-phosphate acyltransferase; Cardiolipin synthase

Genes in the diagram
Gpam, Crls1

Metabolites
CDP-DG(20:5(5Z,8Z,11Z,14Z,17Z)/20:5(5Z,8Z,11Z,14Z,17Z)); Coenzyme A; Cytidine monophosphate; Cytidine triphosphate; Dihydroxyacetone phosphate; Docosahexaenoyl-CoA; Glycerol 3-phosphate; Hydrogen Ion; LysoPA(18:4(6Z,9Z,12Z,15Z)/0:0); NAD; NADH; PA(18:4(6Z,9Z,12Z,15Z)/22:6(4Z,7Z,10Z,13Z,16Z,19Z)); PG(16:0/16:0); Phosphate; Pyrophosphate; Stearidonoyl-CoA; Water

References
PMID 3027100, PMID 3755721, PMID 3015943, PMID 1721057, PMID 16682971, PMID 16141072